AGORA2 Bifidobacterium longum longum JCM 1217: Nucleotide salvage pathway
Organism: Bifidobacterium longum longum JCM 1217
4 reactions and 3 genes.

- Adenine + 5-Phospho-alpha-D-ribose 1-diphosphate -> AMP + Diphosphate in the cytosol. Adenine Phosphoribosyltransferase (EC 2.4.2.7, 2.4.2.8), encoded by 565042.11.peg.1129.
- Guanine + 5-Phospho-alpha-D-ribose 1-diphosphate -> GMP + Diphosphate in the cytosol. Guanine Phosphoribosyltransferase (EC 2.4.2.22, 2.4.2.7, 2.4.2.8), encoded by 565042.11.peg.1643.
- Hypoxanthine + 5-Phospho-alpha-D-ribose 1-diphosphate -> IMP + Diphosphate in the cytosol. Hypoxanthine Phosphoribosyltransferase (Hypoxanthine) (EC 2.4.2.8), encoded by 565042.11.peg.1643.
- 5-Phospho-alpha-D-ribose 1-diphosphate + uracil -> Diphosphate + UMP in the cytosol. uracil phosphoribosyltransferase (EC 2.4.2.9), encoded by 565042.11.peg.1845.